Nicotinate and nicotinamide metabolism - Pseudomonas sp. RU47
KEGG pathway psru00760
Organism: Pseudomonas sp. RU47 (Prokaryotes > Bacteria > other Gammaproteobacteria > Pseudomonas)
The steps and any description are KEGG's general ones. This genome's genes are matched to them by orthology.
Only part of this genome's gene assignments is listed here.
Class: Metabolism > Metabolism of cofactors and vitamins

Reactions:
Quinolinate => Nicotinate D-ribonucleotide. Nicotinate D-ribonucleotide + Diphosphate + CO2 <=> Quinolinate + 5-Phospho-alpha-D-ribose 1-diphosphate (R03348, EC 2.4.2.19). Catalysed by nicotinate-nucleotide pyrophosphorylase (carboxylating): CCX46_03980.
Nicotinate D-ribonucleotide <=> Deamino-NAD+. ATP + Nicotinate D-ribonucleotide <=> Diphosphate + Deamino-NAD+ (R03005, EC 2.7.7.18). Catalysed by nicotinate-nucleotide adenylyltransferase: CCX46_26285.
Nicotinate D-ribonucleotide <=> Nicotinate. Nicotinate D-ribonucleotide + Diphosphate + ADP + Orthophosphate <=> Nicotinate + 5-Phospho-alpha-D-ribose 1-diphosphate + ATP + H2O + H+ (R01724, EC 6.3.4.21). Catalysed by nicotinate phosphoribosyltransferase: pncB (CCX46_02800).
Nicotinamide D-ribonucleotide <=> NAD+. ATP + Nicotinamide D-ribonucleotide <=> Diphosphate + NAD+ (R00137, EC 2.7.7.18). Catalysed by nicotinate-nucleotide adenylyltransferase: CCX46_26285.
